Gut microbiome atlas model msp_0868, a genome-scale metabolic model of Lachnospiraceae bacterium 2 1 46FAA (metagenomic species pangenome msp_0868): subsystems with one or two reactions
The model file names no subsystems; reactions are grouped by the subsystem or pathway that their identifiers have in BiGG, VMH, KEGG or MetaCyc, so a group may be only a fragment of its pathway.

(aminomethyl)phosphonate degradation
- H2O + PPi → 2 Phosphate + 2 H+ in the cytosol. Pyrophosphate phosphohydrolase (EC 3.6.1.1), no gene assigned.

superoxide radicals degradation
- 2 O2- → O2 + H2O2 in the cytosol. Superoxide:superoxide oxidoreductase (EC 1.15.1.1), no gene assigned.

glucose and glucose-1-phosphate degradation
- H2O + Glucose-1-phosphate → Phosphate + D-Glucose + H+ in the cytosol. D-Glucose-1-phosphate phosphohydrolase (EC 3.1.3.10), no gene assigned.

D-Alanine metabolism
- L-Alanine ⇌ D-Alanine in the cytosol. L-Alanine racemase (EC 5.1.1.1), no gene assigned.
- ATP + 2 D-Alanine → ADP + Phosphate + H+ + Ala-Ala in the cytosol. D-AlanineD-Alanine ligase (ADP-forming) (EC 6.3.2.4), no gene assigned.

Carbon fixation pathways in prokaryotes
- NADH + H+ + Fumarate → NAD + Succinate in the cytosol. succinate:NAD+ oxidoreductase (EC 1.3.1.6), no gene assigned.

Synthesis and degradation of ketone bodies
- HMG-CoA ⇌ Acetyl-CoA + Acetoacetate in the cytosol. (S)-3-Hydroxy-3-methylglutaryl-CoA acetoacetate-lyase (EC 4.1.3.4), no gene assigned.
- Succinyl-CoA + Acetoacetate ⇌ Succinate + Acetoacetyl-CoA in the cytosol. Succinyl-CoA:3-oxo-acid CoA-transferase (EC 2.8.3.5), no gene assigned.

S-methyl-5-thio-alpha-D-ribose 1-phosphate degradation II
- MTTL + O-Acetyl-L-homoserine → Acetate + L-Methionine + H+ in the cytosol. O-Acetyl-L-homoserine acetate-lyase (adding methanethiol) (EC 2.5.1.49, 4.2.99.10), no gene assigned.

Phosphonate and phosphinate metabolism
- H2O + Phosphonoacetaldehyde → Phosphate + Acetaldehyde in the cytosol. 2-Phosphonoacetaldehyde phosphonohydrolase (EC 3.11.1.1), no gene assigned.
- Acetyl-CoA + Demethylphosphinothricin ⇌ CoA + N-Adpt in the cytosol. acetyl-CoA:demethylphosphinothricin N-acetyltransferase (EC 2.3.1.-, 2.3.1.183), no gene assigned.

beta-Alanine metabolism
- H2O + NAD + 3-Aminopropanal → NADH + 2 H+ + beta-Alanine in the cytosol. beta-Aminopropion aldehyde:NAD+ oxidoreductase (EC 1.2.1.3), no gene assigned.
- ATP + beta-Alanine + Pantoate → PPi + AMP + PAN in the cytosol. (R)-Pantoate:beta-alanine ligase (AMP-forming) (EC 6.3.2.1), no gene assigned.

Carbon fixation in photosynthetic organisms
- D-fructose-6-phosphate + Glyceraldehyde3-phosphate ⇌ D-Xylulose5-phosphate + D-Erythrose4-phosphate in the cytosol. D-Fructose 6-phosphate:D-glyceraldehyde-3-phosphate glycolaldehyde (EC 2.2.1.1), no gene assigned.
- Sedoheptulose 1,7-bisphosphate ⇌ Glycerone-phosphate + D-Erythrose4-phosphate in the cytosol. Sedoheptulose 1,7-bisphosphate D-glyceraldehyde-3-phosphate-lyase (EC 4.1.2.13), no gene assigned.

Toluene degradation
- H2O + NAD + p-Hydroxybenzaldehyde → NADH + 2 H+ + 4-Hydroxybenzoate in the cytosol. 4-hydroxybenzaldehyde:NAD+ oxidoreductase (EC 1.2.1.28, 1.2.1.64, 1.2.1.67), no gene assigned.

succinoglycan biosynthesis
- UDP-galactose + Undecaprenylphosphate ⇌ UMP + alpha-D-Galactosyl-diphosphoundecaprenol in the cytosol. UDP galactose:undecaprenyl-phosphate galactose phosphotransferase (EC 2.7.8.6), no gene assigned.

4-hydroxyphenylacetate degradation
- 4-Hydroxy-2-ketopimelate ⇌ Pyruvate + 4-Oxobutanoate in the cytosol. 4-hydroxy-2-oxo-heptandioate succinate semialdehyde-lyase (EC 4.1.2.-), no gene assigned.
- H+ + 5-Carboxy-2-oxohept-3-enedioate → CO2 + 2-Oxohept-3-enedioate in the cytosol. 5-Oxopent-3-ene-1,2,5-tricarboxylate carboxy-lyase (EC 4.1.1.68), no gene assigned.

L-idonate degradation
- NADH + H+ + 5-Dehydrogluconate → NAD + GLCN in the cytosol. D-Gluconate:NAD+ 5-oxidoreductase (EC 1.1.1.69), no gene assigned.
- NADPH + H+ + 5-Dehydrogluconate → NADP + GLCN in the cytosol. D-Gluconate:NADP+ 5-oxidoreductase (EC 1.1.1.69), no gene assigned.

sedoheptulose bisphosphate bypass
- ATP + Sedoheptulose7-phosphate → ADP + Sedoheptulose 1,7-bisphosphate in the cytosol. ATP:Sedoheptulose 7-phosphate 1-phosphotransferase (EC 2.7.1.11), no gene assigned.

Caprolactam degradation
- NADH + H+ + Cyclohexanone → NAD + Hexalin in the cytosol. cyclohexanol:NAD+ oxidoreductase (EC 1.1.1.90, 1.1.1.245), no gene assigned.

L-lysine biosynthesis I
- Pyruvate + L-Aspartate4-semialdehyde → 2 H2O + H+ + Dihydrodipicolinate in the cytosol. L-Aspartate-4-semialdehyde hydro-lyase (adding pyruvate and (EC 4.2.1.52), no gene assigned.

Cyanoamino acid metabolism
- H2O + (R)-Amygdalin → D-Glucose + (R)-Prunasin in the cytosol. amygdalin beta-glucosidase (EC 3.2.1.117), no gene assigned.
- H2O + (R)-Prunasin → D-Glucose + Mandelonitrile in the cytosol. (R)-Prunasin beta-D-glucohydrolase (EC 3.2.1.118), no gene assigned.

Biosynthesis of siderophore group nonribosomal peptides
- H2O + Isochorismate → Pyruvate + 2,3-Dihydroxy-2,3-dihydrobenzoate in the cytosol. Isochorismate pyruvate-hydrolase (EC 3.3.2.1), no gene assigned.

methylglyoxal degradation VI
- NADH + H+ + D-Lactaldehyde → NAD + (R)-1,2-Propanediol in the cytosol. (R)-Propane-1,2-diol:NAD+ oxidoreductase (EC 1.1.1.77), no gene assigned.

L-cysteine degradation III
- HCN + Mercaptopyruvate ⇌ Pyruvate + H+ + Thiocyanate in the cytosol. 3-mercaptopyruvate:cyanide sulfurtransferase (EC 2.8.1.2), no gene assigned.

superpathway of seleno-compound metabolism
- O-Acetyl-L-serine + Selenide ⇌ Acetate + H+ + Selenocysteine in the cytosol. O3-Acetyl-L-serine acetate-lyase (adding hydrogen sulfide) (EC 2.5.1.47), no gene assigned.

Steroid hormone biosynthesis
- H2O + Estrone 3-sulfate → Sulfate + H+ + Estrone in the cytosol. Estrone 3-sulfate sulfohydrolase (EC 3.1.6.1), no gene assigned.

D-Arginine and D-ornithine metabolism
- H2O + NADP + 2,4-Diaminopentanoate ⇌ NADPH + NH3 + H+ + 2-Amino-4-oxopentanoate in the cytosol. D-threo-2,4-diaminopentanoate:NADP+ oxidoreductase(phosphorylating) (EC 1.2.1.12, 1.4.1.12), no gene assigned.

lactose degradation II
- H2O + 3-Ketolactose → beta-D-Glucose + 3-Keto-beta-D-galactose in the cytosol. 3-Ketolactose galactohydrolase (EC 3.2.1.23), no gene assigned.

Phenylpropanoid biosynthesis
- H2O + beta-D-Glucosyl-2-coumarinate → D-Glucose + 2-Coumarinate in the cytosol. beta-D-Glucosyl-2-coumarinate glucohydrolase (EC 3.2.1.21), no gene assigned.
- S-Adenosyl-L-methionine + 5-Hydroxyferuloyl-CoA ⇌ S-Adenosyl-homocysteine + H+ + Sinapoyl-CoA in the cytosol. S-adenosyl-L-methionine:caffeoyl-CoA 3-O-methyltransferase (EC 2.1.1.104), no gene assigned.

poly(ribitol phosphate) wall teichoic acid biosynthesis I (B. subtilis)
- UDP-N-acetyl-D-mannosamine + Undecaprenyl diphospho N-acetyl-glucosamine ⇌ UDP + N-Acetyl-beta-D-mannosaminyl-1,4-N-acetyl-D- glucosaminyldiphosphoundecaprenol in the cytosol. UDP-N-acetyl-D-mannosamine:N-acetyl-beta-D- (EC 2.4.1.187), no gene assigned.

acetyl-CoA fermentation to butanoate II
- NADPH + H+ + Acetoacetyl-CoA → NADP + 3-Hydroxybutanoyl-CoA in the cytosol. (S)-3-Hydroxybutanoyl-CoA:NADP+ oxidoreductase (EC 1.1.1.157), no gene assigned.

Butirosin and neomycin biosynthesis
- NADH + FMN + H+ → NAD + FMNH2 in the cytosol. FMNH2:NAD+ oxidoreductase (EC 1.5.1.29), no gene assigned.
- NADPH + FMN + H+ → NADP + FMNH2 in the cytosol. FMNH2:NADP+ oxidoreductase (EC 1.5.1.29), no gene assigned.

Limonene and pinene degradation
- H2O + NAD + Perillaldehyde → NADH + 2 H+ + Perillic acid in the cytosol. Aldehyde:NAD+ oxidoreductase (EC 1.2.1.3), no gene assigned.

Polyketide sugar unit biosynthesis
- 2-Oxoglutarate + dTDP-3-amino-3,6-dideoxy-D-glucose → L-Glutamate + dTDP-3-oxo-6-deoxy-D-glucose in the cytosol. rxn04285 (EC 2.6.1.89), no gene assigned.
- 2-Oxoglutarate + dTDP-3-amino-3,4,6-trideoxy-D-glucose → L-Glutamate + dTDP-3-oxo-4,6-dideoxy-D-glucose in the cytosol. rxn04288 (EC 2.6.1.-), no gene assigned.

Biosynthesis of ansamycins
- ribose-5-phosphate + Aminofructose 6-phosphate → Sedoheptulose7-phosphate + Iminoerythrose 4-phosphate in the cytosol. sedoheptulose-7-phosphate:D-glyceraldehyde-3-phosphate (EC 2.2.1.1), no gene assigned.

Biosynthesis of vancomycin group antibiotics
- H+ + Pyridoxamine phosphate + dTDP 1-ester with (6R)-5,6-dihydro-4-hydroxy-6-methyl-5-oxo-2H-pyran ⇌ Pyridoxal phosphate + dTDP-3-amino-2,3,6-trideoxy-D-threo-hexopyranos-4-ulose in the cytosol. rxn04480, no gene assigned.
- FMN + (S)-4-Hydroxymandelate → FMNH2 + 4-Hydroxybenzoylformate in the cytosol. rxn04482, no gene assigned.

Naphthalene degradation
- NADH + H+ + 1-Naphthaldehyde → NAD + 1-Naphthalenemethanol in the cytosol. alcohol:NAD+ oxidoreductase (EC 1.1.1.1), no gene assigned.
- NADH + H+ + 2-Naphthaldehyde → NAD + (2-Naphthyl)methanol in the cytosol. alcohol:NAD+ oxidoreductase (EC 1.1.1.1), no gene assigned.

Metabolism of xenobiotics by cytochrome P450
- NADP + 1,2-Dihydronaphthalene-1,2-diol → NADPH + H+ + 1,2-Naphthalenediol in the cytosol. 1,2-Dihydronaphthalene-1,2-diol dehydrogenase (EC 1.3.1.20), no gene assigned.

colanic acid building blocks biosynthesis
- GDP-4-dehydro-D-rhamnose ⇌ GDP-4-keto-6-L-deoxygalactose in the cytosol. rxn04865 (EC 1.1.1.271), no gene assigned.

glycine betaine biosynthesis IV (from glycine)
- S-Adenosyl-L-methionine + Sarcosine → S-Adenosyl-homocysteine + H+ + Dimethylglycine in the cytosol. S-adenosyl-L-methionine:sarcosine N-methyltransferase (EC 2.1.1.156, 2.1.1.157), no gene assigned.

long-chain fatty acid activation
- ATP + CoA + H+ + Myristic acid → PPi + AMP + Myristoyl-CoA in the cytosol. fatty-acid--CoA ligase (tetradecanoate) (EC 6.2.1.3), no gene assigned.

Fatty Acid Degradation
- NADH + H+ + RCHO → NAD + 1-Alcohol in the cytosol. primary_alcohol:NAD+ oxidoreductase (EC 1.1.1.1, 1.1.1.71), no gene assigned.
- NAD + Reduced rubredoxin ⇌ NADH + H+ + Oxidized rubredoxin in the cytosol. Rubredoxin:NAD+ oxidoreductase (EC 1.18.1.1, 1.18.1.4), no gene assigned.

N-Glycan biosynthesis
- GDP-mannose + Dolichyl phosphate ⇌ GDP + Dolichyl phosphate D-mannose in the cytosol. GDPmannose:dolichyl-phosphate O-beta-D-mannosyltransferase (EC 2.4.1.83), no gene assigned.

S-adenosyl-L-methionine cycle I
- S-Ribosylhomocysteine → Homocysteine + 4-5-dihydroxy-2-3-pentanedione in the cytosol. S-(5-deoxy-D-ribos-5-yl)-L-homocysteine homocysteine-lyase (EC 4.4.1.21), no gene assigned.

Ether lipid metabolism
- Acyl-CoA + 1-Alkyl-sn-glycero-3-phosphate → CoA + 2-Acyl-1-alkyl-sn-glycero-3-phosphate in the cytosol. Acetyl-CoA:1-alkyl-sn-glycero-3-phosphate 2-O-acetyltransferase (EC 2.3.1.51), no gene assigned.

Glycosphingolipid biosynthesis - ganglio series
- H2O + GM2 → N-Acetyl-D-chondrosamine + GM3 in the cytosol. N-Acetyl-D-galactosaminyl-(N-acetylneuraminyl)-D-galactosyl-D- (EC 3.2.1.52), no gene assigned.

arsenate detoxification I (glutaredoxin)
- S-Adenosyl-L-methionine + Methylarsonite ⇌ S-Adenosyl-homocysteine + 2 H+ + Cacodylate in the cytosol. S-adenosyl-L-methionine:methylarsonite As-methyltransferase (EC 2.1.1.137), no gene assigned.

Penicillin and cephalosporin biosynthesis
- H2O + Penam → H+ + Penicilloic acid in the cytosol. Penicillin hydrolase (EC 3.5.2.6), no gene assigned.

UREA CYCLE
- 2 ATP + NH3 + H2CO3 → 2 ADP + Phosphate + H+ + Carbamoylphosphate in the cytosol. rxn07456 (EC 6.3.5.5), no gene assigned.

vancomycin resistance I
- H2O + Ala-Ala ⇌ 2 D-Alanine in the cytosol. D-Ala-D-Ala dipeptidase (EC 3.4.13.22, 3.4.17.14), no gene assigned.

Biosynthesis of unsaturated fatty acids
- NADPH + H+ + 3-Oxostearoyl-CoA → NADP + 3-Hydroxystearoyl-CoA in the cytosol. rxn07573 (EC 1.1.1.-), no gene assigned.

superpathway of fatty acid biosynthesis II (plant)
- NADH + H+ + (2E)-Hexadecenoyl-[acp] → NAD + Palmitoyl-ACP in the cytosol. enoyl-[acyl-carrier-protein] reductase (NADH) (n-C16:0) (EC 1.3.1.9), no gene assigned.

spermine and spermidine degradation I
- Acetyl-CoA + Spermidine → CoA + H+ + N1-Acetylspermidine in the cytosol. Spermidine acetyltransferase (EC 2.3.1.57), no gene assigned.

superpathway of phospholipid biosynthesis I (bacteria)
- Glycerol-3-phosphate + strcoa → CoA + 1-octadecanoyl-sn-glycerol 3-phosphate in the cytosol. stearoyl-glycerol-3-phosphate O-acyltransferase (EC 2.3.1.15), no gene assigned.

Flavone and flavonol biosynthesis
- H2O + Luteolin 7-O-[beta-D-glucuronosyl-(1->2)-beta-D-glucuronide]-4'-O-beta-D- glucuronide → Glucuronate + Luteolin 7-O-beta-D-diglucuronide in the cytosol. beta-D-glucuronoside glucuronosohydrolase (EC 3.2.1.31), no gene assigned.

sulfide oxidation III (persulfide dioxygenase)
- H2O + O2 + S-Sulfanylglutathione → GSH + Sulfite in the cytosol. S-sulfanylglutathione:oxygen oxidoreductase (EC 1.13.11.18), no gene assigned.

ketogluconate metabolism
- NADP + L-Sorbosonate ⇌ NADPH + H+ + 2,5-diketo-D-gluconate in the cytosol. 2-dehydro-L-idonate:NADP+ 5-oxidoreductase (EC 1.1.1.274), no gene assigned.

ATP biosynthesis
- ADP [cytosol] + Phosphate [cytosol] + 4 H+ [extracellularC] → H2O [cytosol] + ATP [cytosol] + 3 H+ [cytosol]. ATP synthase (four protons for one ATP) (periplasm) (EC 3.6.3.14, 7.1.2.2), no gene assigned.

L-leucine degradation I
- ADP + Phosphate + Isovaleryl-CoA → ATP + CoA + Isovaleric acid in the cytosol. 4-Methyl-2-oxopentanoate:NAD+ oxidoreductase (EC 1.2.1.25), no gene assigned.